Amino acid metabolism: Valine, Leucine and Isoleucine biosynthesis in an organism or community that the file does not name
Subsystem of SRR9206407.asm1 (Gibbons-Lab/2021_microbiome_course_data), a genome-scale metabolic model of an organism or community that the file does not name. It holds 3 reactions and 2 genes.
The model file names no subsystems; reactions are grouped by the subsystem or pathway that their identifiers have in BiGG, VMH, KEGG or MetaCyc, so a group may be only a fragment of its pathway.

reaction | equation | compartment | EC | gene rule | PMID
Acetolactate synthase (step 2) | 2-(alpha-Hydroxyethyl)thiamine diphosphate + Pyruvate -> (S)-2-Acetolactate + Thiamine diphosphate | cytosol | - | k141_66_73 | -
Ketol-acid reductoisomerase | (S)-2-Aceto-2-hydroxybutanoate -> (R)-3-Hydroxy-3-methyl-2-oxopentanoate | cytosol | - | k141_66_76 | -
Ketol-acid reductoisomerase, (R)-2,3-Dihydroxy-3-methylpentanoate forming | (R)-3-Hydroxy-3-methyl-2-oxopentanoate + H+ + NADPH -> (R)-2,3-Dihydroxy-3-methylpentanoate + NADP+ | cytosol | - | k141_66_76 | -